Histidine metabolism in an organism or community that the file does not name
Subsystem of E. coli iJR904 (bioasp/meneco-pp), a genome-scale metabolic model of an organism or community that the file does not name. It holds 10 reactions.
The model file names no subsystems; reactions are grouped by the subsystem or pathway that their identifiers have in BiGG, VMH, KEGG or MetaCyc, so a group may be only a fragment of its pathway.

1. Phosphoribosylpyrophosphate synthetase (PRPPS), EC 2.7.6.1
   ATP C10H12N5O13P3 + Alpha-D-Ribose 5-phosphate ⇌ H+ + AMP C10H12N5O7P + 5-Phospho-alpha-D-ribose 1-diphosphate  (cytosol)

2. ATP phosphoribosyltransferase (ATPPRT), EC 2.4.2.17
   ATP C10H12N5O13P3 + 5-Phospho-alpha-D-ribose 1-diphosphate → 1-(5-Phosphoribosyl)-ATP + Diphosphate  (cytosol)

3. Phosphoribosyl-ATP pyrophosphatase (PRATPP), EC 3.6.1.31
   H2O + 1-(5-Phosphoribosyl)-ATP → 1-(5-Phosphoribosyl)-AMP + H+ + Diphosphate  (cytosol)

4. Phosphoribosyl-AMP cyclohydrolase (PRAMPC), EC 3.5.4.19
   H2O + 1-(5-Phosphoribosyl)-AMP → 1-(5-Phosphoribosyl)-5-[(5-phosphoribosylamino)methylideneamino]imidazole-4-carboxamide  (cytosol)

5. 1-(5-phosphoribosyl)-5-[(5-phosphoribosylamino)methylideneamino)imidazole-4-carboxamide isomerase (PRMICI), EC 5.3.1.16
   1-(5-Phosphoribosyl)-5-[(5-phosphoribosylamino)methylideneamino]imidazole-4-carboxamide ⇌ 5-[(5-phospho-1-deoxyribulos-1-ylamino)methylideneamino]-1-(5-phosphoribosyl)imidazole-4-carboxamide  (cytosol)

6. Imidazole-glycerol-3-phosphate synthase (IG3PS), EC 2.4.2.-, 4.1.3.-, 4.3.2.
   gln-L + 5-[(5-phospho-1-deoxyribulos-1-ylamino)methylideneamino]-1-(5-phosphoribosyl)imidazole-4-carboxamide → H+ + glu-L + D-erythro-1-(Imidazol-4-yl)glycerol 3-phosphate + 5-Amino-1-(5-Phospho-D-ribosyl)imidazole-4-carboxamide  (cytosol)

7. Imidazoleglycerol-phosphate dehydratase (IGPDH), EC 4.2.1.19
   D-erythro-1-(Imidazol-4-yl)glycerol 3-phosphate → 3-(Imidazol-4-yl)-2-oxopropyl phosphate + H2O  (cytosol)

8. Histidinol-phosphate transaminase (HSTPT), EC 2.6.1.9
   glu-L + 3-(Imidazol-4-yl)-2-oxopropyl phosphate → 2-Oxoglutarate + L-Histidinol phosphate  (cytosol)

9. Histidinol-phosphatase (HISTP), EC 3.1.3.15
   H2O + L-Histidinol phosphate → Phosphate + L-Histidinol  (cytosol)

10. Histidinol dehydrogenase (HISTD), EC 1.1.1.23
   H2O + L-Histidinol + 2 NAD+ → 3 H+ + his-L + 2 NADH  (cytosol)